A KEGG organism pathway
Organism: Rhizobium etli CIAT 652 (Prokaryotes > Bacteria > Alphaproteobacteria > Rhizobium)
Genes are placed on KEGG's reference pathway by orthology. The organism may not use every step.

Interactions and regulation (reference wiring, genes placed by orthology)
- Key: -> activation, -| inhibition, => induced expression, =| repressed expression, --- binding, -+- dissociation, ..> indirect effect, -/- lost interaction, ... state change.
- cinI is linked to cinR via N-(3-Hydroxy-7-cis-tetradecenoyl)homoserine lactone
- cinR => cinI
- raiI is linked to raiR via N-Hexanoyl-L-homoserine lactone/N-Heptanoylhomoserine lactone/N-Octanoyl-L-homoserine lactone
- raiR => raiI

Genes
- nfrA (RHECIAT_CH0002066): RNA-binding host factor I protein [K03666]
- aroG (RHECIAT_CH0002457): 3-deoxy-7-phosphoheptulonate synthase protein, class I [K01626; EC 2.5.1.54]
- aroF (RHECIAT_CH0002465): 3-deoxy-7-phosphoheptulonate synthase protein, class II [K01626; EC 2.5.1.54]
- RHECIAT_CH0002863: putative phenazine antibiotic biosynthesis protein [K06998; EC 5.3.3.17]
- phzF (RHECIAT_CH0003744): phenazine biosynthesisprotein [K06998; EC 5.3.3.17]
- kdpE (RHECIAT_PA0000207): two-component response regulator protein (probably regulates osmosensitive potassium channel) [K07667]
- RHECIAT_CH0004289: probable transcriptional regulator protein, LuxR family [K07782]
- RHECIAT_PC0000237: probable transcriptional regulator protein, LuxR family [K07782]
- RHECIAT_CH0000704: putative transcriptional regulator protein, LuxR family [K07782]
- cinI (RHECIAT_CH0003073): autoinducer synthesis protein [K20248; EC 2.3.1.184]
- cinR (RHECIAT_CH0003072): autoinducer transcriptional regulator protein [K20252]
- raiI (RHECIAT_PC0000663): autoinducer synthesis protein [K20249; EC 2.3.1.184]
- raiR (RHECIAT_PC0000662): transcriptional activator protein [K25873]
- RHECIAT_CH0000195: probable spermidine/putrescine ABC transporter, substrate-binding protein [K02055]
- potD (RHECIAT_CH0003659): spermidine/putrescine ABC transporter, substrate-binding protein [K02055]
- RHECIAT_CH0003931: putative spermidine/putrescine ABC transporter, substrate-binding protein [K02055]
- RHECIAT_CH0003042: probable ABC transporter, substrate-binding protein [K02055]
- RHECIAT_CH0003063: probable spermidine/putrescine ABC transporter, substrate-binding protein [K02055]
- potC (RHECIAT_CH0003661): spermidine/putrescine ABC transporter, permease component II protein [K02053]
- RHECIAT_CH0000192: probable spermidine/putrescine ABC transporter, permease protein [K02053]
- RHECIAT_CH0003044: probable ABC transporter, permease protein [K02053]
- RHECIAT_CH0003061: probable spermidine/putrescine ABC transporter, permease protein [K02053]
- RHECIAT_CH0003934: probable spermidine/putrescine ABC transporter, permease protein [K02053]
- RHECIAT_CH0000193: probable spermidine/putrescine ABC transporter, permease protein [K02054]
- potB (RHECIAT_CH0003660): spermidine/putrescine ABC transporter, permease component I protein [K02054]
- RHECIAT_CH0003933: probable spermidine/putrescine ABC transporter, permease protein [K02054]
- RHECIAT_CH0003043: probable ABC transporter, permease protein [K02054]
- RHECIAT_CH0003062: probable spermidine/putrescine ABC transporter, permease protein [K02054]
- RHECIAT_CH0003932: probable spermidine/putrescine ABC transporter, ATP-binding protein [K02052]
- RHECIAT_CH0000194: probable spermidine/putrescine ABC transporter, ATP-binding protein [K02052]
- RHECIAT_CH0003045: probable ABC transporter, ATP-binding protein [K02052]
- RHECIAT_CH0003064: probable spermidine/putrescine ABC transporter, ATP-binding protein [K02052]
- potA (RHECIAT_CH0003662): spermidine/putrescine ABC transporter, ATP-binding protein [K02052]
- RHECIAT_PC0000926: putative branched-chain amino acid ABC transporter, substrate-binding protein [K01999]
- RHECIAT_PC0000625: probable amino acid ABC transporter, substrate-binding protein [K01999]
- RHECIAT_CH0002314: putative ABC transporter, substrate-binding protein [K01999]
- RHECIAT_CH0002379: putative amino acid ABC transporter, substrate-binding protein [K01999]
- braC2 (RHECIAT_CH0003564): amino acid ABC transporter, substrate-binding protein [K01999]
- braC1 (RHECIAT_CH0003251): amino acid ABC transporter, substrate-binding protein [K01999]
- RHECIAT_PA0000221: probable branched-chain amino acid ABC transporter, substrate-binding protein [K01999]
- RHECIAT_CH0003683: putative branched-chain amino acid ABC transporter, substrate-binding protein [K01999]
- RHECIAT_PC0000929: putative branched-chain amino acid ABC transporter, permease protein [K01997]
- RHECIAT_PC0000624: probable amino acid ABC transporter, permease protein [K01997]
- RHECIAT_CH0002320: putative branched-chain amino acid ABC transporter, permease protein [K01997]
- braD (RHECIAT_CH0003569): amino acid ABC transporter, permease protein [K01997]
- RHECIAT_PA0000224: putative branched-chain amino acid ABC transporter, permease protein [K01997]
- RHECIAT_CH0001543: probable ABC transporter, permease protein [K01997]
- RHECIAT_CH0003684: probable branched-chain amino acid ABC transporter, permease protein [K01997]
- RHECIAT_CH0002319: putative branched-chain amino acid ABC transporter, permease protein [K01995]
- braE (RHECIAT_CH0003568): amino acid ABC transporter, permease protein [K01998]
- RHECIAT_CH0003685: probable branched-chain amino acid ABC transporter, permease protein [K01998]
- RHECIAT_PA0000225: probable branched-chain amino acid ABC transporter, permease protein [K01998]
- RHECIAT_PC0000623: probable amino acid ABC transporter, permease protein [K01998]
- RHECIAT_PC0000930: putative branched-chain amino acid ABC transporter, permease protein [K01998]
- RHECIAT_PC0000927: putative branched-chain amino acid ABC transporter, ATP-binding protein [K01995]
- braF (RHECIAT_CH0003567): amino acid ABC transporter, ATP-binding protein [K01995]
- RHECIAT_PA0000222: putative branched-chain amino acid ABC transporter, ATP-binding protein [K01995]
- RHECIAT_CH0003686: probable branched-chain amino acid ABC transporter, ATP-binding protein [K01995]
- RHECIAT_PC0000622: probable amino acid ABC transporter, ATP-binding protein [K01995]
- RHECIAT_CH0002318: putative branched-chain amino acid ABC transporter, ATP-binding protein [K01996]
- braG (RHECIAT_CH0003566): amino acid ABC transporter, ATP-binding protein [K01996]
- RHECIAT_CH0003687: probable branched-chain amino acid ABC transporter, ATP-binding protein [K01996]
- RHECIAT_PA0000223: probable branched-chain amino acid ABC transporter, ATP-binding protein [K01996]
- RHECIAT_PC0000621: probable amino acid ABC transporter, ATP-binding protein [K01996]
- RHECIAT_PC0000928: putative branched-chain amino acid ABC transporter, ATP-binding protein [K01996]
- RHECIAT_PB0000047: probable beta-lactamase like protein [K13075; EC 3.1.1.81]
- RHECIAT_CH0001143: hypothetical protein [K20276]
- fadD (RHECIAT_CH0000549): long-chain-fatty-acid-CoA ligase protein [K01897; EC 6.2.1.3]
- zur (RHECIAT_CH0002845): zinc uptake transcriptional regulator protein, Fur family [K09823]
- ribD (RHECIAT_CH0001580): 5-amino-6-(5-phosphoribosylamino)uracil reductase protein [K11752; EC 3.5.4.26, 1.1.1.193]
- RHECIAT_PA0000291: hypothetical conserved protein [K09936]
- RHECIAT_PA0000290: hypothetical conserved protein [K09936]
- oppA (RHECIAT_CH0003255): oligopeptide ABC transporter, substrate-binding protein [K15580]
- oppB (RHECIAT_CH0003256): oligopeptide ABC transporter, permease protein [K15581]
- oppC (RHECIAT_CH0003257): oligopeptide ABC transporter, permease protein [K15582]
- oppD (RHECIAT_CH0003258): oligopeptide ABC transporter, ATP-binding protein [K15583]
- oppF (RHECIAT_CH0003259): oligopeptide ABC transporter, ATP-binding protein [K10823]
- RHECIAT_PB0000366: probable bacteriocin/lantibiotic ABC transporter, ATP-binding protein [K20344]
- RHECIAT_PB0000365: probable protein secretion protein, HlyD family [K20345]
- RHECIAT_PC0000232: probable dipeptide ABC transporter, substrate-binding protein [K02035]
- RHECIAT_PC0000320: putative oligopeptide ABC transporter, substrate-binding protein [K02035]
- RHECIAT_PC0000423: probable oligopeptide ABC transporter, substrate-binding protein [K02035]
- RHECIAT_PC0000197: probable oligopeptide ABC transporter, substrate-binding protein [K02035]
- dppAc (RHECIAT_PC0000428): dipeptide ABC transporter, substrate-binding protein [K02035]
- RHECIAT_PC0000775: putative peptide ABC transporter, substrate-binding protein [K02035]
- RHECIAT_PC0000556: probable oligopeptide ABC transporter, substrate-binding protein [K02035]
- dppAch3 (RHECIAT_CH0004277): dipeptide ABC transporter, substrate-binding protein [K02035]
- RHECIAT_PA0000270: probable peptide ABC transporter, substrate-binding protein [K02035]
- RHECIAT_PA0000262: putative ABC transporter, substrate-binding protein [K02035]
- RHECIAT_CH0000264: probable ABC transporter, substrate-binding protein [K02035]
- appA (RHECIAT_CH0000684): oligopeptide ABC transporter, substrate-binding protein [K02035]
- RHECIAT_CH0002150: putative peptide ABC transporter, substrate-binding protein [K02035]
- dppAch2 (RHECIAT_CH0002107): dipeptide ABC transporter, substrate-binding protein [K02035]
- RHECIAT_PA0000043: probable oligopeptide ABC transporter, substrate-binding protein [K02035]
- RHECIAT_PC0000235: probable dipeptide ABC transporter, permease protein [K02033]
- RHECIAT_PC0000422: probable oligopeptide ABC transporter, permease protein [K02033]
- RHECIAT_PC0000196: probable ABC transporter, permease protein [K02033]
- dppBc (RHECIAT_PC0000429): dipeptide ABC transporter, permease protein [K02033]
- RHECIAT_PC0000776: putative peptide ABC transporter, permease protein [K02033]
- RHECIAT_PC0000557: probable oligopeptide ABC transporter, permease protein [K02033]
- dppBch3 (RHECIAT_CH0004278): dipeptide ABC transporter, permease protein [K02033]
- RHECIAT_PA0000271: probable peptide ABC transporter, permease protein [K02033]
- RHECIAT_PA0000261: putative ABC transporter, permease protein [K02033]
- RHECIAT_CH0000263: probable ABC transporter, permease protein [K02033]
- RHECIAT_PA0000149: putative ABC transporter, permease protein [K02033]
- dppBch2 (RHECIAT_CH0002108): dipeptide ABC transporter, permease protein [K02033]
- RHECIAT_PA0000042: probable oligopeptide ABC transporter, permease protein [K02033]
- appB (RHECIAT_CH0000683): oligopeptide ABC transporter, permease protein [K02033]
- RHECIAT_PC0000319: putative oligopeptide ABC transporter, permease protein [K02033]
- RHECIAT_PC0000234: probable dipeptide ABC transporter, permease protein [K02034]
- RHECIAT_PC0000318: putative oligopeptide ABC transporter, permease protein [K02034]
- RHECIAT_PC0000421: probable oligopeptide ABC transporter, permease protein [K02034]
- RHECIAT_PC0000195: probable ABC transporter, permease protein [K02034]
- dppCc (RHECIAT_PC0000430): dipeptide ABC transporter, permease protein [K02034]
- RHECIAT_PC0000777: putative peptide ABC transporter, permease protein [K02034]
- RHECIAT_PC0000558: probable oligopeptide ABC transporter, permease protein [K02034]
- dppCch3 (RHECIAT_CH0004279): dipeptide ABC transporter, permease protein [K02034]
- RHECIAT_PA0000260: putative ABC transporter, permease protein [K02034]
- RHECIAT_CH0000262: probable ABC transporter, permease protein [K02034]
- appC (RHECIAT_CH0000682): oligopeptide ABC transporter, permease protein [K02034]
- RHECIAT_PA0000148: probable oligopeptide ABC transporter, permease protein [K02034]
- dppCch2 (RHECIAT_CH0002109): dipeptide ABC transporter, permease protein [K02034]
- RHECIAT_PA0000041: probable oligopeptide ABC transporter, permease protein [K02034]
- RHECIAT_PA0000272: probable peptide ABC transporter, permease protein [K02034]
- RHECIAT_PC0000194: probable ABC transporter, ATP-binding protein [K02031]
- dppDc (RHECIAT_PC0000431): dipeptide ABC transporter, ATP-binding protein [K02031]
- dppDch3 (RHECIAT_CH0004280): dipeptide ABC transporter, ATP-binding protein [K02031]
- RHECIAT_PA0000259: putative ABC transporter, ATP-binding protein [K02031]
- RHECIAT_PA0000147: probable oligopeptide ABC transporter, ATP-binding protein [K02031]
- dppDch2 (RHECIAT_CH0002110): dipeptide ABC transporter, ATP-binding protein [K02031]
- RHECIAT_PC0000317: probable oligopeptide ABC transporter, ATP-binding protein [K02031]
- appD (RHECIAT_CH0000680): oligopeptide ABC transporter, ATP-binding protein [K02031]
- RHECIAT_PC0000420: probable oligopeptide ABC transporter, ATP-binding protein [K02031]
- RHECIAT_PA0000275: putative peptide ABC transporter, ATP-binding protein [K02031]
- RHECIAT_PC0000233: probable dipeptide ABC transporter, ATP-binding protein [K02031]
- RHECIAT_PC0000559: probable oligopeptide ABC transporter, ATP-binding protein [K02031]
- RHECIAT_PC0000778: putative peptide ABC transporter, ATP-binding protein [K02031]
- RHECIAT_PA0000044: probable oligopeptide ABC transporter, ATP-binding protein [K02031]
- RHECIAT_PC0000316: probable oligopeptide ABC transporter, ATP-binding protein [K02032]
- appF (RHECIAT_CH0000679): oligopeptide ABC transporter, ATP-binding protein [K02032]
- dppFch2 (RHECIAT_CH0002111): dipeptide ABC transporter, ATP-binding protein [K02032]
- dppFch3 (RHECIAT_CH0004281): dipeptide ABC transporter, ATP-binding protein [K02032]
- RHECIAT_PA0000258: putative ABC transporter, ATP-binding protein [K02032]
- RHECIAT_PC0000193: putative ABC transporter, ATP binding protein [K02032]
- dppFc (RHECIAT_PC0000432): dipeptide ABC transporter, ATP-binding protein [K02032]
- oxaA (RHECIAT_CH0000478): inner membrane transmembrane protein [K03217]
- secD1 (RHECIAT_CH0000707): protein-export translocase protein [K12257]
- secD2 (RHECIAT_CH0001918): protein-export translocase protein [K12257]
- secE (RHECIAT_CH0001735): protein-export translocase protein [K03073]
- RHECIAT_CH0002272: probable protein-export translocase protein [K03075]
- secY (RHECIAT_CH0001769): protein-export translocase protein [K03076]
- yajC (RHECIAT_CH0001917): preprotein tranlocase protein subunit YajC [K03210]
- secA (RHECIAT_CH0004039): protein-export translocase protein [K03070; EC 7.4.2.8]
- ftsY (RHECIAT_CH0004235): cell division protein [K03110]
- secB (RHECIAT_CH0000007): protein-export translocase chaperone protein [K03071]
- ffh (RHECIAT_CH0004239): signal recognition particle GTP-binding protein [K03106; EC 3.6.5.4]

The pathway described above: Quorum sensing - Rhizobium etli CIAT 652
KEGG pathway rec02024
Class: Cellular Processes > Cellular community - prokaryotes

Quorum sensing (QS) is a regulatory system that allows bacteria to share information about cell density and adjust gene expression accordingly. All QS bacteria produce and release chemical signal molecules called autoinducers (AIs) that increase in concentration as a function of cell density. The most commonly studied AIs belong to one of the following three categories: acylated homoserine lactones, also referred to as AI-1, used by Gram-negative bacteria; peptide signals, used by Gram-positive bacteria; and AI-2, used by both Gram-negative and Gram-positive bacteria. QS can be divided into at least 4 steps: production of AIs by the bacterial cell; release of AIs, either actively or passively, into the surrounding environment; recognition of AIs by specific receptors; and leading to changes in gene regulation once they exceed a threshold concentration. The processes controlled by QS include virulence, competence, conjugation, antibiotic production, motility, sporulation, and biofilm formation.
